O-Antigen nucleotide sugar biosynthesis - Limnohabitans sp. 103DPR2
KEGG pathway lim00541
Organism: Limnohabitans sp. 103DPR2 (Prokaryotes > Bacteria > Betaproteobacteria > Limnohabitans)
Genes are placed on KEGG's reference pathway by orthology. The organism may not use every step.
Class: Metabolism > Glycan biosynthesis and metabolism

CMP-KDO biosynthesis, ribulose-5P => CMP-KDO (module M00063, complete in this genome):
1. D-Ribulose 5-phosphate <=> D-Arabinose 5-phosphate. D-Arabinose 5-phosphate <=> D-Ribulose 5-phosphate (R01530, EC 5.3.1.13). Catalysed by arabinose-5-phosphate isomerase: kdsD (L103DPR2_00231).
2. D-Arabinose 5-phosphate => 3-Deoxy-D-manno-octulosonate 8-phosphate. 3-Deoxy-D-manno-octulosonate 8-phosphate + Orthophosphate <=> Phosphoenolpyruvate + D-Arabinose 5-phosphate + H2O (R03254, EC 2.5.1.55). Catalysed by 2-dehydro-3-deoxyphosphooctonate aldolase (KDO 8-P synthase): kdsA (L103DPR2_01421).
3. 3-Deoxy-D-manno-octulosonate 8-phosphate => 3-Deoxy-D-manno-octulosonate. 3-Deoxy-D-manno-octulosonate 8-phosphate + H2O <=> 3-Deoxy-D-manno-octulosonate + Orthophosphate (R03350, EC 3.1.3.45). Catalysed by 3-deoxy-D-manno-octulosonate 8-phosphate phosphatase (KDO 8-P phosphatase): kdsC (L103DPR2_00232).
4. 3-Deoxy-D-manno-octulosonate => CMP-3-deoxy-D-manno-octulosonate. CTP + 3-Deoxy-D-manno-octulosonate <=> Diphosphate + CMP-3-deoxy-D-manno-octulosonate (R03351, EC 2.7.7.38). Catalysed by 3-deoxy-manno-octulosonate cytidylyltransferase (CMP-KDO synthetase): kdsB (L103DPR2_01868).

dTDP-L-Rha biosynthesis, Glc-1P => dTDP-L-Rha (module M00793, complete in this genome):
1. D-Glucose 1-phosphate => dTDP-glucose. dTTP + D-Glucose 1-phosphate <=> Diphosphate + dTDP-glucose (R02328, EC 2.7.7.24). Catalysed by glucose-1-phosphate thymidylyltransferase: rmlA (L103DPR2_02361).
2. dTDP-glucose => dTDP-4-oxo-6-deoxy-D-glucose. dTDP-glucose <=> dTDP-4-oxo-6-deoxy-D-glucose + H2O (R06513, EC 4.2.1.46). Catalysed by dTDP-glucose 4,6-dehydratase: rfbB (L103DPR2_00620).
3. dTDP-4-oxo-6-deoxy-D-glucose <=> dTDP-4-dehydro-beta-L-rhamnose (R06514, EC 5.1.3.13). Catalysed by dTDP-4-dehydrorhamnose 3,5-epimerase: rmlC (L103DPR2_02360).
4. dTDP-4-dehydro-beta-L-rhamnose => dTDP-L-rhamnose. dTDP-L-rhamnose + NADP+ <=> dTDP-4-dehydro-beta-L-rhamnose + NADPH + H+ (R02777, EC 1.1.1.133). Catalysed by dTDP-4-dehydrorhamnose reductase: rfbD (L103DPR2_00621).

GDP-DDmanHep biosynthesis, sedoheptulose-7P => GDP-DDmanHep (module M01028, partly present):
1. Sedoheptulose 7-phosphate <=> D-glycero-alpha-D-manno-Heptose 7-phosphate (R09769, EC 5.3.1.28). Catalysed by D-sedoheptulose 7-phosphate isomerase: gmhA (L103DPR2_00436).
2. D-glycero-alpha-D-manno-Heptose 7-phosphate => D-glycero-alpha-D-manno-Heptose 1,7-bisphosphate. Reaction R09770. No gene is listed for this step.
3. D-glycero-alpha-D-manno-Heptose 1,7-bisphosphate => D-glycero-alpha-D-manno-Heptose 1-phosphate. D-glycero-alpha-D-manno-Heptose 1,7-bisphosphate + H2O <=> D-glycero-alpha-D-manno-Heptose 1-phosphate + Orthophosphate (R09771, EC 3.1.3.83). Catalysed by D-glycero-D-manno-heptose 1,7-bisphosphate phosphatase: L103DPR2_00039.
4. D-glycero-alpha-D-manno-Heptose 1-phosphate => GDP-D-glycero-alpha-D-manno-heptose. Reaction R09772. No gene is listed for this step.

Further reactions:
Sedoheptulose 7-phosphate <=> D-glycero-beta-D-manno-Heptose 7-phosphate (R05645, EC 5.3.1.28). Catalysed by D-sedoheptulose 7-phosphate isomerase: gmhA.
D-glycero-beta-D-manno-Heptose 1,7-bisphosphate => D-glycero-beta-D-manno-Heptose 1-phosphate. D-glycero-beta-D-manno-Heptose 1,7-bisphosphate + H2O <=> D-glycero-beta-D-manno-Heptose 1-phosphate + Orthophosphate (R05647, EC 3.1.3.82). Catalysed by D-glycero-D-manno-heptose 1,7-bisphosphate phosphatase: L103DPR2_00039.
CDP-4-dehydro-6-deoxy-D-glucose => CDP-4-dehydro-3,6-dideoxy-D-glucose. CDP-4-dehydro-3,6-dideoxy-D-glucose + NAD+ + H2O <=> CDP-4-dehydro-6-deoxy-D-glucose + NADH + H+ (R03391, EC 1.17.1.1). Catalysed by CDP-4-dehydro-6-deoxyglucose reductase, E3: ascD (L103DPR2_02477).
CDP-4-dehydro-6-deoxy-D-glucose => CDP-4-dehydro-3,6-dideoxy-D-glucose. CDP-4-dehydro-3,6-dideoxy-D-glucose + NADP+ + H2O <=> CDP-4-dehydro-6-deoxy-D-glucose + NADPH + H+ (R03392, EC 1.17.1.1). Catalysed by CDP-4-dehydro-6-deoxyglucose reductase, E3: ascD.
D-Glucose 1-phosphate <=> UDP-glucose. UTP + D-Glucose 1-phosphate <=> Diphosphate + UDP-glucose (R00289, EC 2.7.7.9). Catalysed by UTP--glucose-1-phosphate uridylyltransferase: gtaB_2 (L103DPR2_02460).
N-Acetyl-alpha-D-glucosamine 1-phosphate => UDP-N-acetyl-alpha-D-glucosamine. UTP + N-Acetyl-alpha-D-glucosamine 1-phosphate <=> Diphosphate + UDP-N-acetyl-alpha-D-glucosamine (R00416, EC 2.7.7.23). Catalysed by bifunctional UDP-N-acetylglucosamine pyrophosphorylase / glucosamine-1-phosphate N-acetyltransferase: glmU (L103DPR2_02778).

Modules complete in this genome:
CMP-KDO biosynthesis, ribulose-5P => CMP-KDO (M00063)
dTDP-L-Rha biosynthesis, Glc-1P => dTDP-L-Rha (M00793)
